A KEGG organism pathway
Organism: Lactobacillus apis (Prokaryotes > Bacteria > Bacilli > Lactobacillus)
Projected from a reference pathway through KEGG orthologs, so not all of it need apply to this organism.
Only part of this genome's gene assignments is listed here.

## Reactions
  3-Methyl-2-oxobutanoic acid <=> L-Valine. L-Valine + 2-Oxoglutarate <=> 3-Methyl-2-oxobutanoic acid + L-Glutamate (R01214, EC 2.6.1.42). Catalysed by branched-chain amino acid aminotransferase: DKL56_07645.
  (S)-3-Methyl-2-oxopentanoic acid <=> L-Isoleucine. L-Isoleucine + 2-Oxoglutarate <=> (S)-3-Methyl-2-oxopentanoic acid + L-Glutamate (R02199, EC 2.6.1.42). Catalysed by branched-chain amino acid aminotransferase: DKL56_07645.
  L-Aspartate => 4-Phospho-L-aspartate. ATP + L-Aspartate <=> ADP + 4-Phospho-L-aspartate (R00480, EC 2.7.2.4). Catalysed by aspartate kinase: DKL56_07520.
  4-Phospho-L-aspartate => L-Aspartate 4-semialdehyde. L-Aspartate 4-semialdehyde + Orthophosphate + NADP+ <=> 4-Phospho-L-aspartate + NADPH + H+ (R02291, EC 1.2.1.11). Catalysed by aspartate-semialdehyde dehydrogenase: DKL56_07485.
  (S)-2-Acetolactate => (R)-Acetoin. (S)-2-Acetolactate <=> (R)-Acetoin + CO2 (R02948, EC 4.1.1.5). Catalysed by acetolactate decarboxylase: budA (DKL56_06400).
  2-Oxobutanoate <=> (S)-2-Aminobutanoate. (S)-2-Aminobutanoate + 2-Oxoglutarate <=> 2-Oxobutanoate + L-Glutamate (R10991, EC 2.6.1.42). Catalysed by branched-chain amino acid aminotransferase: DKL56_07645.
  4-Methyl-2-oxopentanoate <=> L-Leucine. L-Leucine + 2-Oxoglutarate <=> 4-Methyl-2-oxopentanoate + L-Glutamate (R01090, EC 2.6.1.42). Catalysed by branched-chain amino acid aminotransferase: DKL56_07645.
  Links 2-Oxo-5-methylthiopentanoic acid and Homomethionine. 2-Oxo-5-methylthiopentanoic acid + L-Amino acid <=> Homomethionine + 2-Oxo acid (R08622, EC 2.6.1.-). Catalysed by branched-chain amino acid aminotransferase: DKL56_07645.
  Links 2-Oxo-6-methylthiohexanoic acid and Dihomomethionine. 2-Oxo-6-methylthiohexanoic acid + L-Amino acid <=> Dihomomethionine + 2-Oxo acid (R08626, EC 2.6.1.-). Catalysed by branched-chain amino acid aminotransferase: DKL56_07645.

This pathway is 2-Oxocarboxylic acid metabolism - Lactobacillus apis.
KEGG pathway lapi01210
Class: Pathway map

2-Oxocarboxylic acids, also called 2-oxo acids and alpha-keto acids, are the most elementary set of metabolites that includes pyruvate (2-oxopropanoate), 2-oxobutanoate, oxaloacetate (2-oxosuccinate) and 2-oxoglutarate. This diagram illustrates the architecture of chain extension and modification reaction modules for 2-oxocarboxylic acids. The chain extension module RM001 is a tricarboxylic pathway where acetyl-CoA derived carbon is used to extend the chain length by one. The chain modification modules RM002 (including RM032) and RM033, together with a reductive amination step (RC00006 or RC00036), generate basic and branched-chain amino acids, respectively. The modification module RM030 is used in the biosynthesis of glucosinolates, a class of plant secondary metabolites, for conversion to oxime followed by addition of thio-glucose moiety. Furthermore, the chain extension from 2-oxoadipate to 2-oxosuberate is followed by coenzyme B biosynthesis in methonogenic archaea.
